Cardiolipin Biosynthesis CL(18:4(6Z,9Z,12Z,15Z)/22:5(4Z,7Z,10Z,13Z,16Z)/16:1(9Z)/22:6(4Z,7Z,10Z,13Z,16Z,19Z)) (PW304206)

Organism: Mus musculus
Category: Metabolic
Propagated by homology from PW222174

Reactions among these elements
1. Dihydroxyacetone phosphate + NADH => Glycerol 3-phosphate + NAD; catalysed by Glycerol-3-phosphate dehydrogenase [NAD(+)], cytoplasmic (Gpd1)
2. Stearidonoyl-CoA + Glycerol 3-phosphate => Coenzyme A + LysoPA(18:4(6Z,9Z,12Z,15Z)/0:0); catalysed by Glycerol-3-phosphate acyltransferase (Gpam)
3. LysoPA(18:4(6Z,9Z,12Z,15Z)/0:0) + Osbondoyl-CoA => Coenzyme A + PA(18:4(6Z,9Z,12Z,15Z)/22:5(4Z,7Z,10Z,13Z,16Z)); catalysed by 1-Acyl-sn-glycerol-3-phosphate acyltransferase epsilon

Proteins
Glycerol-3-phosphate dehydrogenase [NAD(+)], cytoplasmic (Gpd1, P13707); Glycerol-3-phosphate dehydrogenase [NAD(+)], cytoplasmic (Gpd1, Q5DTS5); 1-Acyl-sn-glycerol-3-phosphate acyltransferase epsilon (Agpat5, Q9D1E8); 1-acyl-sn-glycerol-3-phosphate acyltransferase epsilon (Agpat5, Q8CGN6); Phosphatidate cytidylyltransferase 2 (Cds2, Q99L43); Phosphatidate cytidylyltransferase 2 (Cds2, Q6NSU1); CDP-diacylglycerol--glycerol-3-phosphate 3-phosphatidyltransferase, mitochondrial (Pgs1, Q8BHF7); CDP-diacylglycerol--glycerol-3-phosphate 3-phosphatidyltransferase, mitochondrial (Pgs1, Q8R4R7); Phosphatidylglycerophosphatase and protein-tyrosine phosphatase 1 (Ptpmt1, Q66GT5); Phosphatidylglycerophosphatase and protein-tyrosine phosphatase 1 (Ptpmt1, Q9D622); Glycerol-3-phosphate acyltransferase; Cardiolipin synthase

Genes in the diagram
Gpam, Crls1

Metabolites
CDP-DG(16:1(9Z)/22:6(4Z,7Z,10Z,13Z,16Z,19Z)); Coenzyme A; Cytidine monophosphate; Cytidine triphosphate; Dihydroxyacetone phosphate; Glycerol 3-phosphate; Hydrogen Ion; LysoPA(18:4(6Z,9Z,12Z,15Z)/0:0); NAD; NADH; Osbondoyl-CoA; PA(18:4(6Z,9Z,12Z,15Z)/22:5(4Z,7Z,10Z,13Z,16Z)); PG(16:0/16:0); Phosphate; Pyrophosphate; Stearidonoyl-CoA; Water

Description
Cardiolipin (CL) is an important component of the inner mitochondrial membrane where it constitutes about 20% of the total lipid composition. It is essential for the optimal function of numerous enzymes that are involved in mitochondrial energy metabolism (Wikipedia). Cardiolipin biosynthesis occurs mainly in the mitochondria, but there also exists an alternative synthesis route for CDP-diacylglycerol that takes place in the endoplasmic reticulum. This second route may supplement this pathway. All membrane-localized enzymes are coloured dark green in the image. First, dihydroxyacetone phosphate (or glycerone phosphate) from glycolysis is used by the cytosolic enzyme glycerol-3-phosphate dehydrogenase [NAD(+)] to synthesize sn-glycerol 3-phosphate. Second, the mitochondrial outer membrane enzyme glycerol-3-phosphate acyltransferase esterifies an acyl-group to the sn-1 position of sn-glycerol 3-phosphate to form 1-acyl-sn-glycerol 3-phosphate (lysophosphatidic acid or LPA). Third, the enzyme 1-acyl-sn-glycerol-3-phosphate acyltransferase converts LPA into phosphatidic acid (PA or 1,2-diacyl-sn-glycerol 3-phosphate) by esterifying an acyl-group to the sn-2 position of the glycerol backbone. PA is then transferred to the inner mitochondrial membrane to continue cardiolipin synthesis. Fourth, magnesium-dependent phosphatidate cytidylyltransferase catalyzes the conversion of PA into CDP-diacylglycerol. Fifth, CDP-diacylglycerol--glycerol-3-phosphate 3-phosphatidyltransferase synthesizes phosphatidylglycerophosphate (PGP). Sixth, phosphatidylglycerophosphatase and protein-tyrosine phosphatase dephosphorylates PGP to form phosphatidylglycerol (PG). Last, cardiolipin synthase catalyzes the synthesis of cardiolipin by transferring a phosphatidyl group from a second CDP-diacylglycerol to PG. It requires a divalent metal cation cofactor.